One subsystem of iHN637 (SBRG/bigg_models_data), a genome-scale metabolic model of an organism or community that the file does not name: 4 reactions and 10 genes.

1. malic enzyme (NAD), EC 1.1.1.38, 1.1.1.39
   L-Malate + NAD+ => CO2 + NADH + Pyruvate  (cytosol)
   Genes: CLJU_c30500 or CLJU_c25360

2. pyruvate formate lyase, EC 2.3.1.54
   CoA + Pyruvate => Acetyl-CoA + Formate  (cytosol)
   Genes: (CLJU_c39820 and CLJU_c39830) or (CLJU_c25970 and CLJU_c25980) or (CLJU_c11830 and CLJU_c11840)

3. malic enzyme (NADP), EC 1.1.1.40
   L-Malate + NADP+ => CO2 + NADPH + Pyruvate  (cytosol)
   Genes: CLJU_c04160 or CLJU_c38460

4. 2-Oxobutanoate formate lyase, EC 2.3.1, 2.3.1.54
   2-Oxobutanoate + CoA => Formate + Propanoyl-CoA  (cytosol)
   Genes: (CLJU_c11830 and CLJU_c11840) or (CLJU_c25970 and CLJU_c25980) or (CLJU_c39820 and CLJU_c39830)

Subsystem: Pyruvate Metabolism